Bile acid metabolism in Clostridioides difficile ATCC 9689
Subsystem of AGORA2 Clostridioides difficile ATCC 9689, a genome-scale metabolic model of Clostridioides difficile ATCC 9689, version 2.01. It holds 10 reactions and 33 genes.

- 3-dehydro-delta-4,6-Deoxycholate + proton + Nicotinamide adenine dinucleotide - reduced <-> 3-dehydro-delta-4-Deoxycholate + Nicotinamide adenine dinucleotide in the cytosol. NAD(H)-dependent delta6-hydroxysteroid reductase, cholate 7-alpha/beta dehydroxylation pathway, encoded by 1121308.3.3896_17_18.peg or 1121308.3.3896_17_18.peg.
- 3-dehydro-delta-4-Deoxycholate + proton + Nicotinamide adenine dinucleotide - reduced <-> 3-dehydro-Deoxycholate + Nicotinamide adenine dinucleotide in the cytosol. NAD(H)-dependent delta6-hydroxysteroid reductase, allo-DCA forming, cholate 7-alpha/beta dehydroxylation pathway, encoded by 1121308.3.3896_17_18.peg or 1121308.3.3896_17_18.peg.
- 3-dehydro-Deoxycholate + proton + Nicotinamide adenine dinucleotide - reduced <-> Allodeoxycholic acid + Nicotinamide adenine dinucleotide in the cytosol. NAD(H)-dependent delta4-hydroxysteroid reductase, allo-DCA forming, cholate 7-alpha/beta dehydroxylation pathway, encoded by 1121308.3.3896_17_18.peg or 1121308.3.3896_17_18.peg.
- 3-dehydro-delta-4-Deoxycholate + proton + Nicotinamide adenine dinucleotide - reduced <-> 3-dehydro-Deoxycholate + Nicotinamide adenine dinucleotide in the cytosol. NAD(H)-dependent delta4-hydroxysteroid reductase, cholate 7-alpha/beta dehydroxylation pathway, encoded by 1121308.3.3896_17_18.peg or 1121308.3.3896_17_18.peg.
- 3-dehydro-delta-4,6-Lithocholate + proton + Nicotinamide adenine dinucleotide - reduced <-> 3-dehydro-delta-4-Lithocholate + Nicotinamide adenine dinucleotide in the cytosol. NAD(H)-dependent delta6-hydroxysteroid reductase, chenodeoxycholate & ursodeoxycholate 7-alpha/beta dehydroxylation pathway, encoded by 1121308.3.3896_17_18.peg or 1121308.3.3896_17_18.peg.
- 3-dehydro-delta-4-Lithocholate + proton + Nicotinamide adenine dinucleotide - reduced <-> 3-dehydro-Lithocholate + Nicotinamide adenine dinucleotide in the cytosol. NAD(H)-dependent delta6-hydroxysteroid reductase, allo-LCA forming, chenodeoxycholate & ursodeoxycholate 7-alpha/beta dehydroxyl... <Preview truncated at 128 characters>, encoded by 1121308.3.3896_17_18.peg or 1121308.3.3896_17_18.peg.
- 3-dehydro-Lithocholate + proton + Nicotinamide adenine dinucleotide - reduced <-> Allolithocholic acid + Nicotinamide adenine dinucleotide in the cytosol. NAD(H)-dependent delta4-hydroxysteroid reductase, allo-LCA forming, chenodeoxycholate & ursodeoxycholate 7-alpha/beta dehydroxyl... <Preview truncated at 128 characters>, encoded by 1121308.3.3896_17_18.peg or 1121308.3.3896_17_18.peg.
- 3-dehydro-delta-4-Lithocholate + proton + Nicotinamide adenine dinucleotide - reduced <-> 3-dehydro-Lithocholate + Nicotinamide adenine dinucleotide in the cytosol. NAD(H)-dependent delta4-hydroxysteroid reductase, chenodeoxycholate & ursodeoxycholate 7-alpha/beta dehydroxylation pathway, encoded by 1121308.3.3896_17_18.peg or 1121308.3.3896_17_18.peg.
- Glycodeoxycholic Acid + Water -> deoxycholic acid + Glycine + proton in the extracellular space. Glycodeoxycholate hydrolysis by bile salt hydrolase (EC 3.5.1.24), encoded by KNZ77_RS10680 [WP_003433910.1] or M018_RS0104685 or M018_RS0114535 or WP_025985725.1 or M018_RS0106975 or WP_009897942.1 or M018_RS0104690 or M018_RS1000000120785 or M018_RS0116820 or M018_RS0100560 or M018_RS0106050 or M018_RS0104710 or M018_RS0106980 or M018_RS0104735 or M018_RS0101700 or KNZ77_RS04260 [WP_003437516.1] or M018_RS0104670 or M018_RS0104720 or WP_025985724.1 or M018_RS0100545 or M018_RS0104985 or M018_RS0104745 or KNZ77_RS16265 [WP_021359648.1] or M018_RS0104860 or M018_RS0104695 or M018_RS0118825 or M018_RS0111270 or M018_RS0108180 or WP_004454121.1 or M018_RS0107035 or M018_RS0117665 or M018_RS0115585.
- Water + Taurodeoxycholic acid -> deoxycholic acid + Taurine in the extracellular space. Taurodeoxycholate hydrolysis by bile salt hydrolase (EC 3.5.1.24), encoded by M018_RS0117665 or M018_RS0115585 or M018_RS0107035 or M018_RS0111270 or M018_RS0104695 or M018_RS0104860 or M018_RS0118825 or WP_004454121.1 or M018_RS0108180 or WP_025985724.1 or M018_RS0100545 or M018_RS0104745 or KNZ77_RS16265 [WP_021359648.1] or M018_RS0104985 or M018_RS0104670 or M018_RS0104720 or KNZ77_RS04260 [WP_003437516.1] or M018_RS0104710 or M018_RS0100560 or M018_RS0106050 or M018_RS0101700 or M018_RS0106980 or M018_RS0104735 or M018_RS0106975 or M018_RS0104690 or WP_009897942.1 or WP_025985725.1 or M018_RS0114535 or M018_RS0116820 or M018_RS1000000120785 or KNZ77_RS10680 [WP_003433910.1] or M018_RS0104685.

Genes: 1121308.3.3896_17_18.peg, KNZ77_RS10680, M018_RS0104685, M018_RS0114535, WP_025985725.1, M018_RS0106975, WP_009897942.1, M018_RS0104690, M018_RS1000000120785, M018_RS0116820, M018_RS0100560, M018_RS0106050, M018_RS0104710, M018_RS0106980, M018_RS0104735, M018_RS0101700, KNZ77_RS04260, M018_RS0104670, M018_RS0104720, WP_025985724.1, M018_RS0100545, M018_RS0104985, M018_RS0104745, KNZ77_RS16265, M018_RS0104860, M018_RS0104695, M018_RS0118825, M018_RS0111270, M018_RS0108180, WP_004454121.1, M018_RS0107035, M018_RS0117665, M018_RS0115585